Pathway: Nucleotide excision repair - Yersinia pestis Pestoides F (biovar Antiqua)
KEGG pathway ypp03420
Organism: Yersinia pestis Pestoides F (biovar Antiqua) (Prokaryotes > Bacteria > Enterobacteria > Yersinia)
The steps and any description are KEGG's general ones. This genome's genes are matched to them by orthology.
Class: Genetic Information Processing > Replication and repair

Nucleotide excision repair (NER) is a mechanism to recognize and repair bulky DNA damage caused by compounds, environmental carcinogens, and exposure to UV-light. In humans hereditary defects in the NER pathway are linked to at least three diseases: xeroderma pigmentosum (XP), Cockayne syndrome (CS), and trichothiodystrophy (TTD). The repair of damaged DNA involves at least 30 polypeptides within two different sub-pathways of NER known as transcription-coupled repair (TCR-NER) and global genome repair (GGR-NER). TCR refers to the expedited repair of lesions located in the actively transcribed strand of genes by RNA polymerase II (RNAP II). In GGR-NER the first step of damage recognition involves XPC-hHR23B complex together with XPE complex (in prokaryotes, uvrAB complex). The following steps of GGR-NER and TCR-NER are similar.

Genes:
  YPDSF_1824: transcription-repair coupling factor [K03723; EC 5.6.2.4]
  YPDSF_3648: Excinuclease ABC subunit A [K03701]
  YPDSF_2541: Excinuclease ABC subunit B [K03702]
  YPDSF_1260: Excinuclease ABC subunit C [K03703]
  YPDSF_3458: ATP-dependent DNA helicase UvrD [K03657; EC 5.6.2.4]
  YPDSF_3886: DNA polymerase I [K02335; EC 2.7.7.7]
  YPDSF_2097: DNA ligase [K01972; EC 6.5.1.2]
  YPDSF_3864: DNA ligase [K01972; EC 6.5.1.2]
